Fatty acid biosynthesis in Gluconobacter oxydans 621H
Subsystem of Gluconobacter oxydans 621H (ModelSEED/ProjectNotebooks), a genome-scale metabolic model of Gluconobacter oxydans 621H. It holds 32 reactions and 7 genes.
The model file names no subsystems; reactions are grouped by the subsystem or pathway that their identifiers have in BiGG, VMH, KEGG or MetaCyc, so a group may be only a fragment of its pathway.

1. Palmitate:CoA ligase (AMP-forming) (rxn00947), EC 6.2.1.3
   CoA + Palmitate + ATP + H+ -> Palmitoyl-CoA + AMP + PPi  (cytosol)
   Genes: peg_1995

2. hexadecanoyl-ACP:[acyl-carrier-protein] transferase (rxn05458)
   CoA + hexadecanoyl-acp <-> Palmitoyl-CoA + ACP  (cytosol)
   Genes: peg_1976

3. malonyl-ACP:[acyl-carrier-protein] transferase (rxn05465), EC 2.3.1.39, 2.3.1.85, 2.3.1.86
   ACP + Malonyl-CoA <-> CoA + Malonyl-acyl-carrierprotein-  (cytosol)
   Genes: peg_1976

4. hexanoyl-[acyl-carrier protein]:malonyl-[acyl-carrier-protein] (rxn05350), EC 2.3.1.179, 2.3.1.180, 2.3.1.41
   Malonyl-acyl-carrierprotein- + H+ + Hexanoyl-ACP -> ACP + CO2 + 3-oxooctanoyl-acp  (cytosol)
   Genes: peg_110 and peg_1979

5. (3R)-3-Hydroxyoctanoyl-[acyl-carrier-protein]:NADP+ oxidoreductase (rxn05341), EC 1.1.1.100, 2.3.1.85, 2.3.1.86
   NADP + (R)-3-Hydroxyoctanoyl-[acyl-carrier protein] <-> 3-oxooctanoyl-acp + NADPH + H+  (cytosol)
   Genes: peg_1977

6. acetyl-CoA:[acyl-carrier-protein] S-acetyltransferase (rxn05349), EC 2.3.1.179, 2.3.1.180, 2.3.1.38
   ACP + Acetyl-CoA <-> Acetyl-ACP + CoA  (cytosol)
   Genes: peg_110 and peg_1979

7. Acyl-[acyl-carrier-protein]:malonyl-[acyl-carrier-protein] (rxn05347), EC 2.3.1.179, 2.3.1.180, 2.3.1.41
   Acetyl-ACP + Malonyl-acyl-carrierprotein- + H+ -> ACP + CO2 + Acetoacetyl-ACP  (cytosol)
   Genes: peg_110 and peg_1979

8. (3R)-3-Hydroxybutanoyl-[acyl-carrier protein]:NADP+ oxidoreductase (rxn05339), EC 1.1.1.100, 2.3.1.85, 2.3.1.86
   NADP + (R)-3-Hydroxybutanoyl-[acyl-carrier protein] <-> NADPH + H+ + Acetoacetyl-ACP  (cytosol)
   Genes: peg_1977

9. Octanoyl-[acyl-carrier protein]:malonyl-[acyl-carrier-protein] (rxn05343), EC 2.3.1.179, 2.3.1.180, 2.3.1.41
   Malonyl-acyl-carrierprotein- + Octanoyl-ACP + H+ -> 3-oxodecanoyl-acp + ACP + CO2  (cytosol)
   Genes: peg_110 and peg_1979

10. (3R)-3-Hydroxydecanoyl-[acyl-carrier-protein]:NADP+ oxidoreductase (rxn05338), EC 1.1.1.100, 2.3.1.85, 2.3.1.86
   (R)-3-Hydroxydecanoyl-[acyl-carrier protein] + NADP <-> 3-oxodecanoyl-acp + NADPH + H+  (cytosol)
   Genes: peg_1977

11. Tetradecanoyl-[acyl-carrier protein]:malonyl-[acyl-carrier-protein] (rxn05344), EC 2.3.1.179, 2.3.1.180, 2.3.1.41
   Malonyl-acyl-carrierprotein- + Myristoyl-ACP + H+ -> ACP + CO2 + 3-oxohexadecanoyl-acp  (cytosol)
   Genes: peg_110 and peg_1979

12. (3R)-3-Hydroxypalmitoyl-[acyl-carrier-protein]:NADP+ oxidoreductase (rxn05336), EC 1.1.1.100, 2.3.1.85, 2.3.1.86
   NADP + R-3-hydroxypalmitoyl-acyl-carrierprotein- <-> 3-oxohexadecanoyl-acp + NADPH + H+  (cytosol)
   Genes: peg_1977

13. dodecanoyl-[acyl-carrier-protein]:malonyl-[acyl-carrier-protein] (rxn05345), EC 2.3.1.179, 2.3.1.180, 2.3.1.41
   Dodecanoyl-ACP + Malonyl-acyl-carrierprotein- + H+ -> ACP + CO2 + 3-oxotetradecanoyl-acp  (cytosol)
   Genes: peg_110 and peg_1979

14. (3R)-3-Hydroxytetradecanoyl-[acyl-carrier-protein]:NADP+ (rxn05342), EC 1.1.1.100, 2.3.1.85, 2.3.1.86
   HMA + NADP <-> 3-oxotetradecanoyl-acp + NADPH + H+  (cytosol)
   Genes: peg_1977

15. butyryl-[acyl-carrier protein]:malonyl-[acyl-carrier-protein] (rxn05346), EC 2.3.1.179, 2.3.1.180, 2.3.1.41
   Butyryl-ACP + Malonyl-acyl-carrierprotein- + H+ -> 3-Oxohexanoyl-[acp] + ACP + CO2  (cytosol)
   Genes: peg_110 and peg_1979

16. (3R)-3-Hydroxyhexanoyl-[acyl-carrier-protein]:NADP+ oxidoreductase (rxn05337), EC 1.1.1.100, 2.3.1.85, 2.3.1.86
   NADP + D-3-Hydroxyhexanoyl-[acp] <-> 3-Oxohexanoyl-[acp] + NADPH + H+  (cytosol)
   Genes: peg_1977

17. Decanoyl-[acyl-carrier protein]:malonyl-[acyl-carrier-protein] (rxn05348), EC 2.3.1.179, 2.3.1.180, 2.3.1.41
   Malonyl-acyl-carrierprotein- + Decanoyl-ACP + H+ -> ACP + CO2 + 3-oxododecanoyl-acp  (cytosol)
   Genes: peg_110 and peg_1979

18. (3R)-3-Hydroxydodecanoyl-[acyl-carrier-protein]:NADP+ oxidoreductase (rxn05340), EC 1.1.1.100, 2.3.1.85, 2.3.1.86
   D-3-Hydroxydodecanoyl-[acp] + NADP <-> NADPH + H+ + 3-oxododecanoyl-acp  (cytosol)
   Genes: peg_1977

19. (3R)-3-Hydroxybutanoyl-[acyl-carrier-protein] hydro-lyase (rxn05329), EC 4.2.1.58
   (R)-3-Hydroxybutanoyl-[acyl-carrier protein] <-> H2O + But-2-enoyl-[acyl-carrier protein]  (cytosol)
   Genes: peg_1761

20. Butyryl-[acyl-carrier protein]:malonyl-CoA (rxn05322), EC 1.3.1.9, 2.3.1.86
   NADH + H+ + But-2-enoyl-[acyl-carrier protein] -> Butyryl-ACP + NAD  (cytosol)
   Genes: peg_1927

21. (3R)-3-Hydroxybutanoyl-[acyl-carrier-protein] hydro-lyase (rxn05331), EC 2.3.1.85, 2.3.1.86, 4.2.1.58
   D-3-Hydroxydodecanoyl-[acp] <-> H2O + (2E)-Dodecenoyl-[acp]  (cytosol)
   Genes: peg_1761

22. Dodecanoyl-[acyl-carrier protein]:malonyl-CoA (rxn05324), EC 1.3.1.9, 2.3.1.86
   NADH + (2E)-Dodecenoyl-[acp] + H+ -> Dodecanoyl-ACP + NAD  (cytosol)
   Genes: peg_1927

23. (3R)-3-Hydroxypalmitoyl-[acyl-carrier-protein] hydro-lyase (rxn05332), EC 2.3.1.85, 2.3.1.86, 4.2.1.61
   R-3-hydroxypalmitoyl-acyl-carrierprotein- <-> (2E)-Hexadecenoyl-[acp] + H2O  (cytosol)
   Genes: peg_1761

24. Hexadecanoyl-[acyl-carrier protein]:malonyl-CoA (rxn05328), EC 1.3.1.9, 2.3.1.86
   (2E)-Hexadecenoyl-[acp] + NADH + H+ -> NAD + hexadecanoyl-acp  (cytosol)
   Genes: peg_1927

25. (3R)-3-Hydroxybutanoyl-[acyl-carrier-protein] hydro-lyase (rxn05333), EC 2.3.1.85, 2.3.1.86, 4.2.1.58
   (R)-3-Hydroxydecanoyl-[acyl-carrier protein] <-> (2E)-Decenoyl-[acp] + H2O  (cytosol)
   Genes: peg_1761

26. Decanoyl-[acyl-carrier protein]:malonyl-CoA (rxn05327), EC 1.3.1.9, 2.3.1.86
   (2E)-Decenoyl-[acp] + NADH + H+ -> NAD + Decanoyl-ACP  (cytosol)
   Genes: peg_1927

27. (3R)-3-Hydroxybutanoyl-[acyl-carrier-protein] hydro-lyase (rxn05334), EC 2.3.1.85, 2.3.1.86, 4.2.1.58
   (R)-3-Hydroxyoctanoyl-[acyl-carrier protein] <-> (2E)-Octenoyl-[acp] + H2O  (cytosol)
   Genes: peg_1761

28. Octanoyl-[acyl-carrier protein]:malonyl-CoA (rxn05325), EC 1.3.1.9, 2.3.1.86
   (2E)-Octenoyl-[acp] + NADH + H+ -> NAD + Octanoyl-ACP  (cytosol)
   Genes: peg_1927

29. (3R)-3-Hydroxybutanoyl-[acyl-carrier-protein] hydro-lyase (rxn05330), EC 2.3.1.85, 2.3.1.86, 4.2.1.58
   D-3-Hydroxyhexanoyl-[acp] <-> (2E)-Hexenoyl-[acp] + H2O  (cytosol)
   Genes: peg_1761

30. Hexanoyl-[acyl-carrier protein]:malonyl-CoA (rxn05326), EC 1.3.1.9, 2.3.1.86
   NADH + (2E)-Hexenoyl-[acp] + H+ -> NAD + Hexanoyl-ACP  (cytosol)
   Genes: peg_1927

31. (3R)-3-Hydroxypalmitoyl-[acyl-carrier-protein] hydro-lyase (rxn05335), EC 2.3.1.85, 2.3.1.86, 4.2.1.59
   HMA <-> H2O + (2E)-Tetradecenoyl-[acp]  (cytosol)
   Genes: peg_1761

32. Tetradecanoyl-[acyl-carrier protein]:malonyl-CoA (rxn05323), EC 1.3.1.9, 2.3.1.86
   NADH + (2E)-Tetradecenoyl-[acp] + H+ -> NAD + Myristoyl-ACP  (cytosol)
   Genes: peg_1927